135 (SBRG/bigg_models): Cofactor and Prosthetic Group Biosynthesis (part 1 of 2)
Organism: an organism or community that the file does not name
228 reactions and 180 genes.

reaction | equation | compartment | EC | gene rule | PMID
ACPS1: Acyl-carrier protein synthase | CoA + apoprotein → H+ + acyl carrier protein + Adenosine 3',5'-bisphosphate | cytosol | 2.7.8.7 | ECIAI1_3622 or ECIAI1_2674 | -
ADCS: 4-amino-4-deoxychorismate synthase | chorismate + L-Glutamine → L-Glutamate + 4-amino-4-deoxychorismate | cytosol | 2.6.1.85 | ECIAI1_3499 and ECIAI1_1881 | -
ADCL: 4-aminobenzoate synthase | 4-amino-4-deoxychorismate → H+ + Pyruvate + 4-Aminobenzoate | cytosol | 4.1.3.38 | ECIAI1_1131 | -
DHPS2: Dihydropteroate synthase | 4-Aminobenzoate + 6-hydroxymethyl-dihydropterin pyrophosphate → Dihydropteroate + Diphosphate | cytosol | 2.5.1.15 | ECIAI1_3325 | -
DHFS: Dihydrofolate synthase | L-Glutamate + Dihydropteroate + ATP → Phosphate + ADP + H+ + 7,8-Dihydrofolate | cytosol | 6.3.2.12, 6.3.2.17 | ECIAI1_2392 | -
DHFR: Dihydrofolate reductase | 7,8-Dihydrofolate + H+ + NADPH ⇌ NADP+ + 5,6,7,8-Tetrahydrofolate | cytosol | 1.5.1.3 | ECIAI1_1656 or ECIAI1_0050 | -
DXPS: 1-deoxy-D-xylulose 5-phosphate synthase | Glyceraldehyde 3-phosphate + Pyruvate + H+ → 1-deoxy-D-xylulose 5-phosphate + CO2 | cytosol | 2.2.1.7 | ECIAI1_0420 | -
DXPRIi: 1-deoxy-D-xylulose reductoisomerase | 1-deoxy-D-xylulose 5-phosphate + H+ + NADPH → NADP+ + 2-C-methyl-D-erythritol 4-phosphate | cytosol | 1.1.1.267 | ECIAI1_0171 | -
MEPCT: 2-C-methyl-D-erythritol 4-phosphate cytidylyltransferase | 2-C-methyl-D-erythritol 4-phosphate + H+ + CTP → 4-(cytidine 5'-diphospho)-2-C-methyl-D-erythritol + Diphosphate | cytosol | 2.7.7.60 | ECIAI1_2848 | -
CDPMEK: 4-(cytidine 5'-diphospho)-2-C-methyl-D-erythritol kinase | 4-(cytidine 5'-diphospho)-2-C-methyl-D-erythritol + ATP → 2-phospho-4-(cytidine 5'-diphospho)-2-C-methyl-D-erythritol + ADP + H+ | cytosol | 2.7.1.148 | ECIAI1_1229 | -
MECDPS: 2-C-methyl-D-erythritol 2,4-cyclodiphosphate synthase | 2-phospho-4-(cytidine 5'-diphospho)-2-C-methyl-D-erythritol → 2-C-methyl-D-erythritol 2,4-cyclodiphosphate + CMP | cytosol | 4.6.1.12 | ECIAI1_2847 | -
MECDPDH5: 2C-methyl-D-erythritol 2,4 cyclodiphosphate dehydratase | 2-C-methyl-D-erythritol 2,4-cyclodiphosphate + 2 Flavodoxin reduced + H+ → 2 flavodoxin semi oxidized + H2O + 1-hydroxy-2-methyl-2-(E)-butenyl 4-diphosphate | cytosol | - | (ECIAI1_3014 and ECIAI1_2567) or (ECIAI1_0663 and ECIAI1_2567) | -
DMPPS: 1-hydroxy-2-methyl-2-(E)-butenyl 4-diphosphate reductase (dmpp) | H+ + NADH + 1-hydroxy-2-methyl-2-(E)-butenyl 4-diphosphate → NAD+ + H2O + Dimethylallyl diphosphate | cytosol | 1.17.1.2 | ECIAI1_0030 | -
DMATT: Dimethylallyltranstransferase | Isopentenyl diphosphate + Dimethylallyl diphosphate → Diphosphate + Geranyl diphosphate | cytosol | 2.5.1.1 | ECIAI1_0421 | -
GRTT: Geranyltranstransferase | Isopentenyl diphosphate + Geranyl diphosphate → Diphosphate + Farnesyl diphosphate | cytosol | 2.5.1.10 | ECIAI1_0421 | -
HEMEOS: Heme O synthase | Farnesyl diphosphate + Protoheme + H2O → Heme O + Diphosphate | cytosol | 2.5.1.- | ECIAI1_0431 | -
OCTDPS: Octaprenyl pyrophosphate synthase | Farnesyl diphosphate + 5 Isopentenyl diphosphate → 5 Diphosphate + all-trans-Octaprenyl diphosphate | cytosol | 2.5.1.90 | ECIAI1_3335 | -
DHNAOT4: 1,4-dihydroxy-2-naphthoate octaprenyltransferase | 1,4-Dihydroxy-2-naphthoate + H+ + all-trans-Octaprenyl diphosphate → 2-Demethylmenaquinol 8 + CO2 + Diphosphate | cytosol | 2.5.1.74 | ECIAI1_4135 | -
AMMQLT8: S-adenosylmethione:2-demthylmenaquinole methyltransferase (menaquinone 8) | S-Adenosyl-L-methionine + 2-Demethylmenaquinol 8 → Menaquinol 8 + S-Adenosyl-L-homocysteine + H+ | cytosol | 2.1.1.163 | ECIAI1_4028 | -
HBZOPT: Hydroxybenzoate octaprenyltransferase | all-trans-Octaprenyl diphosphate + 4-Hydroxybenzoate → 3-Octaprenyl-4-hydroxybenzoate + Diphosphate | cytosol | 2.5.1.39 | ECIAI1_4270 | -
OPHBDC: Octaprenyl-hydroxybenzoate decarboxylase | 3-Octaprenyl-4-hydroxybenzoate + H+ → CO2 + 2-Octaprenylphenol | cytosol | 4.1.1.98 | ECIAI1_4036 and ECIAI1_2388 | -
OPHHX: 2-Octaprenylphenol hydroxylase | 2-Octaprenylphenol + 0.5 O2 → 2-Octaprenyl-6-hydroxyphenol | cytosol | - | ECIAI1_4030 | -
OHPHM: 2-octaprenyl-6-hydroxyphenol methylase | S-Adenosyl-L-methionine + 2-Octaprenyl-6-hydroxyphenol → S-Adenosyl-L-homocysteine + H+ + 2-Octaprenyl-6-methoxyphenol | cytosol | 2.1.1.222 | ECIAI1_2310 | -
OMPHHX: 2-octaprenyl-6-methoxyphenol hydroxylase | 0.5 O2 + 2-Octaprenyl-6-methoxyphenol → 2-Octaprenyl-6-methoxy-1,4-benzoquinol | cytosol | - | ECIAI1_3026 | -
OMBZLM: 2-Octaprenyl-6-methoxy-benzoquinol methylase | 2-Octaprenyl-6-methoxy-1,4-benzoquinol + S-Adenosyl-L-methionine → 2-Octaprenyl-3-methyl-6-methoxy- 1,4-benzoquinol + S-Adenosyl-L-homocysteine + H+ | cytosol | 2.1.1.201 | ECIAI1_4028 | -
OMMBLHX: 2-Octaprenyl-3-methyl-6-methoxy-1,4-benzoquinol hydroxylase | 0.5 O2 + 2-Octaprenyl-3-methyl-6-methoxy- 1,4-benzoquinol → 2-Octaprenyl-3-methyl-5-hydroxy-6-methoxy-1,4-benzoquinol | cytosol | - | ECIAI1_0646 | -
DMQMT: 3-Dimethylubiquinonol 3-methyltransferase | S-Adenosyl-L-methionine + 2-Octaprenyl-3-methyl-5-hydroxy-6-methoxy-1,4-benzoquinol → S-Adenosyl-L-homocysteine + Ubiquinol-8 + H+ | cytosol | 2.1.1.64 | ECIAI1_2310 | -
OMMBLHX3: 2-Octaprenyl-3-methyl-6-methoxy-1,4-benzoquinol hydroxylase (anaerobic) | NAD+ + 2-Octaprenyl-3-methyl-6-methoxy- 1,4-benzoquinol + 3 H2O + 2 ATP → 2 ADP + 2 Phosphate + NADH + 3 H+ + 2-Octaprenyl-3-methyl-5-hydroxy-6-methoxy-1,4-benzoquinol | cytosol | - | - | -
OMPHHX3: 2-octaprenyl-6-methoxyphenol hydroxylase (anaerobic) | NAD+ + 2 ATP + 3 H2O + 2-Octaprenyl-6-methoxyphenol → 3 H+ + 2 ADP + 2-Octaprenyl-6-methoxy-1,4-benzoquinol + 2 Phosphate + NADH | cytosol | - | - | -
OPHHX3: 2-Octaprenylphenol hydroxylase (anaerobic) | NAD+ + 3 H2O + 2 ATP + 2-Octaprenylphenol → 2 ADP + 2 Phosphate + 2-Octaprenyl-6-hydroxyphenol + 3 H+ + NADH | cytosol | - | - | -
UDCPDPS: Undecaprenyl diphosphate synthase | 8 Isopentenyl diphosphate + Farnesyl diphosphate → 8 Diphosphate + Undecaprenyl diphosphate | cytosol | 2.5.1, 2.5.1.31, 2.5.1. | ECIAI1_0172 | -
IPDDI: Isopentenyl-diphosphate D-isomerase | Isopentenyl diphosphate ⇌ Dimethylallyl diphosphate | cytosol | 5.3.3.2 | ECIAI1_3008 | -
IPDPS: 1-hydroxy-2-methyl-2-(E)-butenyl 4-diphosphate reductase (ipdp) | H+ + NADH + 1-hydroxy-2-methyl-2-(E)-butenyl 4-diphosphate → NAD+ + H2O + Isopentenyl diphosphate | cytosol | 1.17.1.2 | ECIAI1_0030 | -
MECDPDH2: 2C-methyl-D-erythritol 2,4 cyclodiphosphate dehydratase | 2-C-methyl-D-erythritol 2,4-cyclodiphosphate + NADH → NAD+ + H2O + 1-hydroxy-2-methyl-2-(E)-butenyl 4-diphosphate | cytosol | - | ECIAI1_2567 | -
PDX5PS: Pyridoxine 5'-phosphate synthase | NAD+ + 1-deoxy-D-xylulose 5-phosphate + O-Phospho-4-hydroxy-L-threonine → H+ + 2 H2O + CO2 + Phosphate + Pyridoxine 5'-phosphate + NADH | cytosol | - | ECIAI1_0054 and ECIAI1_2675 | -
PDX5PO2: Pyridoxine 5'-phosphate oxidase (anaerboic | NAD+ + Pyridoxine 5'-phosphate → Pyridoxal 5'-phosphate + H+ + NADH | cytosol | - | - | -
ALATA_D2: D-alanine transaminase | Pyridoxal 5'-phosphate + D-Alanine → Pyridoxamine 5'-phosphate + Pyruvate | cytosol | - | ECIAI1_2604 or ECIAI1_0910 | -
HYPOE: Hypothetical enyme | H2O + Pyridoxamine 5'-phosphate → Phosphate + Pyridoxamine | cytosol | 3.1.3.74 | - | -
PYDAMK: Pyridoxamine kinase | Pyridoxamine + ATP → H+ + ADP + Pyridoxamine 5'-phosphate | cytosol | 2.7.1.35 | ECIAI1_2476 | -
PYAM5PO: Pyridoxamine 5'-phosphate oxidase | O2 + Pyridoxamine 5'-phosphate + H2O → Ammonium + Hydrogen peroxide + Pyridoxal 5'-phosphate | cytosol | 1.4.3.5 | ECIAI1_1690 | -
ALATA_L2: Alanine transaminase | Pyridoxal 5'-phosphate + L-Alanine → Pyruvate + Pyridoxamine 5'-phosphate | cytosol | - | ECIAI1_0910 or ECIAI1_2604 | -
PYDXPP: Pyridoxal 5-phosphate phosphatase | Pyridoxal 5'-phosphate + H2O → Pyridoxal + Phosphate | cytosol | 3.1.3.74 | ECIAI1_0450 or ECIAI1_4021 or ECIAI1_0734 | -
PYDXK: Pyridoxal kinase | Pyridoxal + ATP → Pyridoxal 5'-phosphate + H+ + ADP | cytosol | 2.7.1.35 | ECIAI1_1688 or ECIAI1_2476 | -
PDX5POi: Pyridoxine 5'-phosphate oxidase | O2 + Pyridoxine 5'-phosphate → Pyridoxal 5'-phosphate + Hydrogen peroxide | cytosol | 1.4.3.5 | ECIAI1_1690 | -
PDXPP: Pyridoxine 5-phosphate phosphatase | Pyridoxine 5'-phosphate + H2O → Phosphate + Pyridoxine | cytosol | 3.1.3.74 | ECIAI1_0734 | -
PYDXNK: Pyridoxine kinase | Pyridoxine + ATP → H+ + ADP + Pyridoxine 5'-phosphate | cytosol | 2.7.1.35 | ECIAI1_2476 | -
THZPSN3: Thiazole phosphate synthesis | IscS with bound sulfur + NADPH + 1-deoxy-D-xylulose 5-phosphate + ATP + H+ + dehydroglycine → Diphosphate + NADP+ + 4-Methyl-5-(2-phosphoethyl)-thiazole + CO2 + IscS sulfur acceptor protein + AMP + 2 H2O | cytosol | - | ECIAI1_2582 and ECIAI1_4207 and ECIAI1_4204 and ECIAI1_0423 and ECIAI1_4206 | -
TMPPP: Thiamine-phosphate diphosphorylase | 4-Methyl-5-(2-phosphoethyl)-thiazole + H+ + 2-Methyl-4-amino-5-hydroxymethylpyrimidine diphosphate → Diphosphate + Thiamin monophosphate | cytosol | 2.5.1.3 | ECIAI1_4208 | -
TMPK: Thiamine-phosphate kinase | ATP + Thiamin monophosphate → ADP + Thiamine diphosphate | cytosol | 2.7.4.16 | ECIAI1_0417 | -
TDP: Thiamin pyrophosphatase | Thiamine diphosphate + H2O → Phosphate + H+ + Thiamin monophosphate | cytosol | 3.6.1, 3.6.1.-, 3.6.1.15 | ECIAI1_1172 | -
ThDPAT: ThDP adenylyl transferase | ADP + H+ + Thiamine diphosphate → Phosphate + adenosine thiamine triphosphate | cytosol | 2.7.7 | - | -
ICYSDS: ISC Cysteine desulfuration | IscS sulfur acceptor protein + L-Cysteine → L-Alanine + IscS with bound sulfur | cytosol | - | ECIAI1_2582 | -
AOXSr2: 8-amino-7-oxononanoate synthase | L-Alanine + Pimeloyl-[acyl-carrier protein] → CO2 + acyl carrier protein + 8-Amino-7-oxononanoate | cytosol | 2.3.1.47 | ECIAI1_0811 | -
AMAOTr: Adenosylmethionine-8-amino-7-oxononanoate transaminase | S-Adenosyl-L-methionine + 8-Amino-7-oxononanoate ⇌ S-Adenosyl-4-methylthio-2-oxobutanoate + 7,8-Diaminononanoate | cytosol | 2.6.1.62 | ECIAI1_0809 | -
DBTS: Dethiobiotin synthase | 7,8-Diaminononanoate + CO2 + ATP → ADP + Phosphate + Dethiobiotin + 3 H+ | cytosol | 6.3.3.3 | ECIAI1_0813 | -
BTS5: Biotin synthase | S-Adenosyl-L-methionine + [2Fe-2S] iron-sulfur cluster + Dethiobiotin → [2Fe-1S] desulfurated iron-sulfur cluster + Biotin + H+ + L-Methionine + 5'-Deoxyadenosine | cytosol | - | ECIAI1_0810 | -
I2FE2SR: ISC [2Fe-2S] regeneration | [2Fe-1S] desulfurated iron-sulfur cluster + IscU scaffold protein + IscS with bound sulfur → IscS sulfur acceptor protein + IscU with bound [2Fe-2S] cluster + 4 H+ | cytosol | - | ECIAI1_2582 and ECIAI1_2581 | -
I2FE2SS2: ISC [2Fe-2S] Synthesis II | 2 Fe2+ + IscU with bound [2Fe-2S] cluster + FADH2 + 2 IscS with bound sulfur → 2 IscS sulfur acceptor protein + IscU with two bound [2Fe-2S] clusters + 6 H+ + FAD | cytosol | - | ECIAI1_3994 and ECIAI1_2582 and ECIAI1_2581 | -
I4FE4SR: ISC [4Fe-4S] Reduction | 2 H+ + IscU with two bound [2Fe-2S] clusters + FADH2 → FAD + IscU with bound [4Fe-4S] cluster | cytosol | - | ECIAI1_2581 | -
I4FE4ST: ISC [4Fe-4S] Transfer | 4 H+ + IscU with bound [4Fe-4S] cluster → IscU scaffold protein + [4Fe-4S] iron-sulfur cluster | cytosol | - | ECIAI1_2580 and ECIAI1_2581 | -
FESD1s: Iron-sulfur cluster damage (peroxide, spontaneous) | 2 H+ + 2 [4Fe-4S] iron-sulfur cluster + Hydrogen peroxide → 2 Fe3+ + 2 [3Fe-4S] damaged iron-sulfur cluster + 2 H2O | cytosol | - | none (spontaneous) | -
FESR: Iron-sulfur cluster repair | Fe2+ + [3Fe-4S] damaged iron-sulfur cluster → [4Fe-4S] iron-sulfur cluster | cytosol | - | ECIAI1_4443 | -
FESD2s: Iron-sulfur cluster damage (nitrous oxide, spontaneous) | 2 H+ + 2 Nitric oxide + 2 [4Fe-4S] iron-sulfur cluster → 2 Fe3+ + 2 [3Fe-4S] damaged iron-sulfur cluster + H2O + Nitrous oxide | cytosol | - | none (spontaneous) | -
FE3Ri: Fe(III) reduction | FADH2 + 2 Fe3+ → 2 H+ + 2 Fe2+ + FAD | cytosol | - | ECIAI1_4037 | -
FCLT: Ferrochelatase | Fe2+ + Protoporphyrin → Protoheme + 2 H+ | cytosol | 4.99.1.1 | ECIAI1_0478 | -
I2FE2SS: ISC [2Fe-2S] Synthesis | 2 IscS with bound sulfur + 2 Fe2+ + FADH2 + IscU scaffold protein → 2 IscS sulfur acceptor protein + FAD + IscU with bound [2Fe-2S] cluster + 6 H+ | cytosol | - | ECIAI1_3994 and ECIAI1_2582 and ECIAI1_2581 | -
I2FE2ST: ISC [2Fe-2S] Transfer | IscU with bound [2Fe-2S] cluster + 4 H+ → [2Fe-2S] iron-sulfur cluster + IscU scaffold protein | cytosol | - | ECIAI1_2580 and ECIAI1_2581 | -
S2FE2SS: SUF [2Fe-2S] Synthesis | 2 Fe2+ + ATP + H2O + FADH2 + 2 SufSE with bound sulfur + SufBCD scaffold complex → 2 SufSE sulfur acceptor complex + FAD + ADP + SufBCD with bound [2Fe-2S] cluster + Phosphate + 7 H+ | cytosol | - | ECIAI1_3994 and ECIAI1_1735 and ECIAI1_1734 and ECIAI1_1733 and ECIAI1_1731 and ECIAI1_1732 | -
S2FE2SS2: SUF [2Fe-2S] Synthesis II | SufBCD with bound [2Fe-2S] cluster + 2 Fe2+ + 2 SufSE with bound sulfur + FADH2 + H2O + ATP → 2 SufSE sulfur acceptor complex + Phosphate + FAD + ADP + 7 H+ + SufBCD with two bound [2Fe-2S] clusters | cytosol | - | ECIAI1_3994 and ECIAI1_1735 and ECIAI1_1734 and ECIAI1_1733 and ECIAI1_1731 and ECIAI1_1732 | -
S4FE4SR: SUF [4Fe-4S] Reduction | SufBCD with two bound [2Fe-2S] clusters + 2 H+ + FADH2 → SufBCD with bound [4Fe-4S] cluster + FAD | cytosol | - | ECIAI1_1735 and ECIAI1_1734 and ECIAI1_1733 | -
S4FE4ST: SUF [4Fe-4S] Transfer | SufBCD with bound [4Fe-4S] cluster + 4 H+ → SufBCD scaffold complex + [4Fe-4S] iron-sulfur cluster | cytosol | - | ECIAI1_1736 and ECIAI1_1735 and ECIAI1_1734 and ECIAI1_1733 | -
LIPOS: Lipoate synthase | NAD+ + octanoate (protein bound) + H+ + 2 S-Adenosyl-L-methionine + [4Fe-4S] iron-sulfur cluster → [2Fe-2S] iron-sulfur cluster + 2 Fe2+ + 2 L-Methionine + 2 5'-Deoxyadenosine + NADH + lipoate (protein bound) | cytosol | - | ECIAI1_0611 | -
5DOAN: 5'-deoxyadenosine nuclosidase | H2O + 5'-Deoxyadenosine → 5'-deoxyribose + Adenine | cytosol | - | ECIAI1_0158 | -
SHCHF: Sirohydrochlorin ferrochelatase | Fe2+ + sirohydrochlorin → 3 H+ + Siroheme | cytosol | 4.99.1.4 | ECIAI1_3507 | -
S2FE2SR: SUF [2Fe-2S] regeneration | [2Fe-1S] desulfurated iron-sulfur cluster + ATP + H2O + SufBCD scaffold complex + SufSE with bound sulfur → 5 H+ + ADP + SufBCD with bound [2Fe-2S] cluster + SufSE sulfur acceptor complex + Phosphate | cytosol | - | ECIAI1_1735 and ECIAI1_1734 and ECIAI1_1733 and ECIAI1_1731 and ECIAI1_1732 | -
S2FE2ST: SUF [2Fe-2S] Transfer | SufBCD with bound [2Fe-2S] cluster + 4 H+ → [2Fe-2S] iron-sulfur cluster + SufBCD scaffold complex | cytosol | - | ECIAI1_1736 and ECIAI1_1735 and ECIAI1_1734 and ECIAI1_1733 | -
SCYSDS: SUF Cysteine desulfuration | L-Cysteine + SufSE sulfur acceptor complex → L-Alanine + SufSE with bound sulfur | cytosol | - | ECIAI1_1731 and ECIAI1_1732 | -
MOADSUx: MoaD sulfuration (nadh, assumed) | NADH + IscS with bound sulfur + MoaD Protein with bound AMP → NAD+ + IscS sulfur acceptor protein + MoaD Protein with thiocarboxylate + AMP | cytosol | - | ECIAI1_2582 and ECIAI1_0819 | -
MPTS: Molybdopterin synthase | Cu2+ + 2 MoaD Protein with thiocarboxylate + cyclic pyranopterin monophosphate → 5 H+ + molybdopterin + 2 MoaD Protein with carboxylate | cytosol | - | ECIAI1_0819 and ECIAI1_0820 | -
MPTSS: Molybdopterin synthase sulfurylase | MoaD Protein with carboxylate + H+ + ATP → Diphosphate + MoaD Protein with bound AMP | cytosol | - | ECIAI1_0865 | -
MPTAT: Molybdopterin adenylyltransferase | H+ + ATP + molybdopterin → Diphosphate + adenylated molybdopterin | cytosol | 2.7.7.75 | ECIAI1_0010 | -
BMOCOS: Bis-molybdenum cofactor synthase | molybdenum cofactor + adenylated molybdopterin → Cu2+ + bis-molybdenum cofactor + AMP | cytosol | - | ECIAI1_0866 | -
BMOGDS1: Bis-molybdopterin guanine dinucleotide synthase (single GDP) | GTP + H+ + bis-molybdenum cofactor → Diphosphate + bis-molybdopterin mono-guanine dinucleotide | cytosol | - | ECIAI1_4056 or (ECIAI1_4056 and ECIAI1_4055) | -
BMOGDS2: Bis-molybdopterin guanine dinucleotide synthase | GTP + H+ + bis-molybdopterin mono-guanine dinucleotide → bis-molybdopterin guanine dinucleotide + Diphosphate | cytosol | - | ECIAI1_4056 or (ECIAI1_4056 and ECIAI1_4055) | -
BWCOS: Tungsten bispterin cofactor synthase | tungsten binding cofactor + adenylated molybdopterin → tungsten bispterin cofactor + Cu2+ + AMP | cytosol | - | ECIAI1_0866 | -
BWCOGDS1: Tungsten bispterin guanine dinucleotide synthase (single GDP) | GTP + H+ + tungsten bispterin cofactor → Diphosphate + tungsten bispterin cofactor mono-guanine dinucleotide | cytosol | - | ECIAI1_4056 or (ECIAI1_4056 and ECIAI1_4055) | -
BWCOGDS2: Tungsten bispterin guanine dinucleotide synthase | GTP + H+ + tungsten bispterin cofactor mono-guanine dinucleotide → Diphosphate + tungsten bispterin cofactor guanine dinucleotide | cytosol | - | ECIAI1_4056 or (ECIAI1_4056 and ECIAI1_4055) | -
MOCOS: Molybdenum cofactor synthase | Molybdate + 2 H+ + adenylated molybdopterin → molybdenum cofactor + AMP + Cu2+ + H2O | cytosol | - | ECIAI1_0866 | -
MOCDS: Molybdopterin cytidine dinucleotide synthase | molybdenum cofactor + H+ + CTP → molybdopterin cytosine dinucleotide + Diphosphate | cytosol | - | ECIAI1_2997 | -
MOGDS: Molybdopterin guanine dinucleotide synthase | molybdenum cofactor + GTP + H+ → molybdopterin guanine dinucleotide + Diphosphate | cytosol | - | ECIAI1_4056 or (ECIAI1_4056 and ECIAI1_4055) | -
WCOS: Tungsten pterin cofactor synthase | 2 H+ + tungstate + adenylated molybdopterin → Cu2+ + H2O + tungsten binding cofactor + AMP | cytosol | - | ECIAI1_0866 | -
THZPSN: Thiazole phosphate synthesis | 1-deoxy-D-xylulose 5-phosphate + L-Tyrosine + L-Cysteine + ATP → Diphosphate + H2O + 4-Hydroxy-benzyl-alcohol + 4-Methyl-5-(2-phosphoethyl)-thiazole + CO2 + L-Alanine + H+ + AMP | cytosol | - | ECIAI1_2582 and ECIAI1_4207 and (ECIAI1_4204 and ECIAI1_4205) and ECIAI1_0423 and ECIAI1_4206 | -
GLUCYS: Gamma-glutamylcysteine synthetase | L-Glutamate + L-Cysteine + ATP → H+ + ADP + gamma-L-Glutamyl-L-cysteine + Phosphate | cytosol | 6.3.2.2 | ECIAI1_2783 | -
GTHS: Glutathione synthetase | Glycine + gamma-L-Glutamyl-L-cysteine + ATP → Reduced glutathione + ADP + Phosphate + H+ | cytosol | 6.3.2.3 | ECIAI1_3080 | -
FALGTHLs: Formaldehyde glutathione ligase (spontaneous) | Reduced glutathione + Formaldehyde ⇌ hydroxymethylglutathione | cytosol | 4.4.1.22 | none (spontaneous) | -
FALDH2: Formaldehyde dehydrogenase | NAD+ + hydroxymethylglutathione ⇌ S-Formylglutathione + H+ + NADH | cytosol | 1.1.1, 1.1.1.284 | ECIAI1_0357 | -
SFGTHi: S-Formylglutathione hydralase | S-Formylglutathione + H2O → Reduced glutathione + Formate + H+ | cytosol | 3.1.2.12 | ECIAI1_2233 or ECIAI1_0356 | -
GTHOr: Glutathione oxidoreductase | Oxidized glutathione + H+ + NADPH ⇌ 2 Reduced glutathione + NADP+ | cytosol | 1.8.1.7 | ECIAI1_3645 | -
GLUTRS: Glutamyl-tRNA synthetase | L-Glutamate + tRNA (Glu) + ATP → L-Glutamyl-tRNA(Glu) + Diphosphate + AMP | cytosol | 6.1.1, 6.1.1.17, 6.1.1.24 | ECIAI1_2463 | -
GLUTRR: Glutamyl-tRNA reductase | H+ + NADPH + L-Glutamyl-tRNA(Glu) → tRNA (Glu) + NADP+ + L-Glutamate 1-semialdehyde | cytosol | 1.2.1.70 | ECIAI1_1231 | -
G1SAT: Glutamate-1-semialdehyde aminotransferase | L-Glutamate 1-semialdehyde ⇌ 5-Amino-4-oxopentanoate | cytosol | 5.4.3.8 | ECIAI1_0152 | -
PPBNGS: Porphobilinogen synthase | 2 5-Amino-4-oxopentanoate → 2 H2O + H+ + Porphobilinogen | cytosol | 4.2.1.24 | ECIAI1_0368 | -
HMBS: Hydroxymethylbilane synthase | 4 Porphobilinogen + H2O → 4 Ammonium + Hydroxymethylbilane | cytosol | 2.5.1.61, 4.3.1.8 | ECIAI1_3991 | -
UPP3S: Uroporphyrinogen-III synthase | Hydroxymethylbilane → H2O + Uroporphyrinogen III | cytosol | 4.2.1.75 | ECIAI1_3990 | -
UPP3MT: Uroporphyrinogen methyltransferase | 2 S-Adenosyl-L-methionine + Uroporphyrinogen III → 2 S-Adenosyl-L-homocysteine + H+ + dihydrosirohydrochlorin | cytosol | 2.1.1.107 | ECIAI1_3989 or ECIAI1_3507 | -
SHCHD2: Sirohydrochlorin dehydrogenase (NAD) | NAD+ + dihydrosirohydrochlorin → H+ + sirohydrochlorin + NADH | cytosol | 1.3.1.76 | ECIAI1_3507 | -
DSCLCOCH: Sirohydrochlorin cobaltochelatase | Co2+ + dihydrosirohydrochlorin → Cobalt-precorrin-2 + 2 H+ | cytosol | 4.99.1.3 | ECIAI1_3507 | -